Exchange and demand reactions in Escherichia coli str. K-12 substr. MG1655
Subsystem of iML1515_trimmed (MathCancer/PhysiCell), a genome-scale metabolic model of Escherichia coli str. K-12 substr. MG1655. It holds 107 reactions.

Boundary reactions, extracellular space, both ways: Phosphate; CO2; Iron (Fe3+); L-Lactate; H+; Manganese; Acetate; Fe2+; D-Glucose; Zinc; Magnesium; Calcium; Nickel; Copper; Co2+; H2O; Molybdate; Sulfate; Ammonium; Potassium; Chloride; O2.

Boundary reactions, extracellular space, leaves the system: L-Methionine; Hypoxanthine; L-Isoleucine; L-Leucine; D-Gluconate; Ornithine; L-Proline; Adenine; 4-Aminobutanoate; 2-Oxoglutarate; L-Arginine; Succinate; Thymidine; L-Tyrosine; Cytidine; Fumarate; L-Glutamate; Guanine; Putrescine; Spermidine; Thymine; Xanthosine; Allantoin; Uracil; L-Valine; Xanthine; Formate; Glycine; L-Lysine; L-Serine; L-Tryptophan; FMN; Acetaldehyde; D-Lactate; Hydrogen sulfide; Reduced glutathione; Dihydroxyacetone; D-Glyceraldehyde; Urea; Glycolate; L-Idonate; Indole; Adenosine; Inosine; Glycerol 3-phosphate; 1,5-Diaminopentane; Agmatine; Hexanoate (n-C6:0); Flavin adenine dinucleotide oxidized; Methanol; Fe(III)dicitrate; Fe-enterobactin; (R)-Glycerate; (enterobacterial common antigen)x4 core oligosaccharide lipid A; Protoheme; Enterochelin; Cys Gly; Phosphoethanolamine KDO(2)-lipid (A); Ethanolamine; D-Alanine; L-Asparagine; Citrate; L-Phenylalanine; L-Threonine; Uridine; Ethanol; Sn-Glycero-3-phosphoethanolamine; L-Histidine; (S)-Propane-1,2-diol; Glycerophosphoglycerol; L-Cysteine; Guanosine; D-Alanyl-D-alanine; (R)-Propane-1,2-diol; O-Acetyl-L-serine; L-Homoserine; L-alanine-D-glutamate-meso-2,6-diaminoheptanedioate-D-alanine; 5-Dehydro-D-gluconate; L-alanine-D-glutamate-meso-2,6-diaminoheptanedioate; N-Acetyl-D-glucosamine(anhydrous)N-Acetylmuramic acid; 5-Methylthio-D-ribose; D-Xylonate; (2R,4S)-2-methyl-2,3,3,4-tetrahydroxytetrahydrofuran; 4-aminobenzoyl-glutamate; 3-Hydroxypropanoate.